2702.522 (emmamglass/bacterialvaginosis_interactions): Peptidoglycan biosynthesis
Organism: Gardnerella vaginalis
8 reactions and 6 genes.
The model file names no subsystems; reactions are grouped by the subsystem or pathway that their identifiers have in BiGG, VMH, KEGG or MetaCyc, so a group may be only a fragment of its pathway.
Identifiers like lje:BUE77_02575 are KEGG genes, often of other species, which seem to stand in for this genome's matching genes.

reaction | equation | compartment | EC | gene rule | PMID
Undecaprenyl-diphosphate phosphohydrolase | Bactoprenyl diphosphate + H2O => Phosphate + 2 H+ + Undecaprenylphosphate | cytosol | 3.6.1.27 | lje:BUE77_02575 | -
Udpmurac(Oyl-L-Ala-D-Gamma-Glu-L-Lys-D-Ala-D-Ala):Undecaprenyl-Phosphate Phospho-N-Acetylmuramoyl-Pentapeptide-Transferase | UDPMurAc(oyl-L-Ala-D-gamma-Glu-L-Lys-D-Ala-D-Ala) + Undecaprenylphosphate <=> MurAc(oyl-L-Ala-D-gamma-Glu-L-Lys-D-Ala-D-Ala)-diphospho- undecaprenol + UMP | cytosol | 2.7.8.13 | gvh:HMPREF9231_1086 | -
Udp-N-Acetylmuramoyl-L-Alanyl-Gamma-D-Glutamyl-Meso-2,6-Diaminopimeloyl-D-Alanyl-D-Alanine:Undecaprenyl-Phosphate Phospho-N-Acetylmuramoyl-Pentapeptide-Transferase | UDP-N-acetylmuramoyl-L-alanyl-D-glutamyl-6-carboxy-L-lysyl-D-alanyl- D-alanine + Undecaprenylphosphate <=> UMP + Undecaprenyl-diphospho-N-acetylmuramoyl-L-alanyl-D-glutamyl-meso-2-6-diaminopimeloyl-D-alanyl-D-alanine | cytosol | 2.7.8.13 | gvh:HMPREF9231_1086 | -
Udp-N-Acetyl-D-Glucosamine:Undecaprenyl-Diphospho-N-Acetylmuramoyl-L-Alanyl-Gamma-D-Glutamyl-Meso-2,6-Diaminopimeloyl-D-Alanyl-D-Alanine 4-Beta-N-Acetylglucosaminlytransferase | Undecaprenyl-diphospho-N-acetylmuramoyl-L-alanyl-D-glutamyl-meso-2-6-diaminopimeloyl-D-alanyl-D-alanine + UDP-N-acetylglucosamine <=> Undecaprenyl-diphospho-N-acetylmuramoyl--N-acetylglucosamine-L-ala-D-glu-meso-2-6-diaminopimeloyl-D-ala-D-ala + UDP | cytosol | 2.4.1.227 | lxy:O159_16300 or gvh:HMPREF9231_1083 | -
Udp-N-Acetyl-D-Glucosamine:N-Acetyl-Alpha-D-Muramyl(Oyl-L-Ala-Gamma-D-Glu-L-Lys-D-Ala-D-Ala)-Diphosphoundecaprenol 4-Beta-N-Acetylglucosaminlytransferase | MurAc(oyl-L-Ala-D-gamma-Glu-L-Lys-D-Ala-D-Ala)-diphospho- undecaprenol + UDP-N-acetylglucosamine <=> Undecaprenyl-diphospho-N-acetylmuramoyl-(N-acetylglucosamine)-L-alanyl-gamma-D-glutamyl-L-lysyl-D-alanyl-D-alanine + UDP | cytosol | 2.4.1.227 | lxy:O159_16300 or gvh:HMPREF9231_1083 | -
Udp-N-Acetylmuramoyl-L-Alanyl-D-Glutamyl-L-Lysine:Alanyl-D-Alanine Ligase (Adp-Forming) | UDP-N-acetylmuramoyl-L-alanyl-D-glutamyl-L-lysine + ATP + Ala-Ala <=> UDP-N-acetylmuramoyl-L-alanyl-D-glutamyl-L-lysyl-D-alanyl-D-alanine + ADP + Phosphate + H+ | cytosol | 6.3.2.10 | gvh:HMPREF9231_1087 or slac:SKTS_14590 | -
UDP-N-acetylmuramoyl-L-alanyl-D-glutamate:L-lysine ligase | ATP + L-Lysine + UDP-N-acetylmuramoyl-L-alanyl-D-glutamate => UDP-N-acetylmuramoyl-L-alanyl-gamma-D-glutamyl-L-lysine + ADP + Phosphate + H+ | cytosol | 6.3.2.7 | - | -
UDP-N-acetylmuramoyl-L-alanyl-D-glutamyl-L-lysine:alanyl-D-alanine | UDP-N-acetylmuramoyl-L-alanyl-gamma-D-glutamyl-L-lysine + ATP + Ala-Ala => UDPMurAc(oyl-L-Ala-D-gamma-Glu-L-Lys-D-Ala-D-Ala) + ADP + Phosphate + H+ | cytosol | 6.3.2.10 | - | -